succinate to cytochrome c oxidase via plastocyanin in an organism or community that the file does not name
Subsystem of GCA_025148125.1 (dienerlab/2026_strain_course), a genome-scale metabolic model of an organism or community that the file does not name. It holds 7 reactions.

1. fumarate reductase, EC 1.3.5.1
   Fumarate + Menaquinol 8 → Succinate + Menaquinone 8  (cytosol)

2. fumarate reductase complex (i.e. FRD, involved in anaerobic respiration, repressed in aerobic respiration), EC 1.3.5.1
   Succinate + Ubiquinone-8 → Fumarate + Ubiquinol-8  (cytosol)

3. fumarate reductase, EC 1.3.5.1
   Fumarate + 2-Demethylmenaquinol 8 → Succinate + 2-Demethylmenaquinone 8  (cytosol)

4. Succinic dehydrogenase, EC 1.3.5.1
   Succinate + Ubiquinone-6 → Fumarate + Ubiquinol-6  (cytosol)

5. fumarate reductase, EC 1.3.5.1
   Fumarate + Menaquinol6 → Succinate + Menaquinone6  (cytosol)

6. succinate dehydrogenase (menaquinol 7:0 proton), EC 1.3.5.1
   Fumarate [cytosol] + mql7 [extracellular space] ⇌ Succinate [cytosol] + Menaquinone 7 [extracellular space]

7. succinate dehydrogenase (methylmenaquinol 7: 0proton), EC 1.3.5.1
   Fumarate [cytosol] + methymenaquinol 7 [extracellular space] → Succinate [cytosol] + methylmenaquinone 7 [extracellular space]